One subsystem of SRR22360825_bin.2 (ParkinsonLab/Chicken_microbiome), a genome-scale metabolic model of an organism or community that the file does not name: 11 reactions and 1 gene.

- Phosphate + Adenosine <-> Adenine + Ribose 1-phosphate in the cytosol. Adenosine:phosphate alpha-D-ribosyltransferase (EC 2.4.2.1), encoded by k141_141960_3310_2621.
- Phosphate + Deoxyadenosine <-> Adenine + deoxyribose-1-phosphate in the cytosol. Deoxyadenosine:orthophosphate ribosyltransferase (EC 2.4.2.1), encoded by k141_141960_3310_2621.
- Phosphate + Deoxyguanosine <-> Guanine + deoxyribose-1-phosphate in the cytosol. Deoxyguanosine:orthophosphate ribosyltransferase (EC 2.4.2.1), encoded by k141_141960_3310_2621.
- Phosphate + Guanosine <-> Ribose 1-phosphate + Guanine in the cytosol. guanosine:phosphate alpha-D-ribosyltransferase (EC 2.4.2.1), encoded by k141_141960_3310_2621.
- Phosphate + Inosine <-> Ribose 1-phosphate + HYXN in the cytosol. inosine:phosphate alpha-D-ribosyltransferase (EC 2.4.2.1), encoded by k141_141960_3310_2621.
- Phosphate + Deoxyinosine <-> HYXN + deoxyribose-1-phosphate in the cytosol. Deoxyinosine:orthophosphate ribosyltransferase (EC 2.4.2.1), encoded by k141_141960_3310_2621.
- Phosphate + Deoxyuridine <-> deoxyribose-1-phosphate + Uracil in the cytosol. deoxyuridine:orthophosphate 2-deoxy-D-ribosyltransferase (EC 2.4.2.1), encoded by k141_141960_3310_2621.
- Phosphate + Nebularine <-> Ribose 1-phosphate + Purine in the cytosol. purine-nucleoside:phosphate ribosyltransferase (EC 2.4.2.1), encoded by k141_141960_3310_2621.
- Phosphate + N-Ribosylnicotinamide -> H+ + Ribose 1-phosphate + Nicotinamide in the cytosol. N-Ribosylnicotinamide:orthophosphate ribosyltransferase (EC 2.4.2.1), encoded by k141_141960_3310_2621.
- Phosphate + Nicotinate D-ribonucleoside -> H+ + Ribose 1-phosphate + Niacin in the cytosol. Nicotinate D-ribonucleoside:orthophosphate ribosyltransferase (EC 2.4.2.1), encoded by k141_141960_3310_2621.
- Phosphate + Xanthosine -> Ribose 1-phosphate + XAN in the cytosol. Xanthosine:orthophosphate ribosyltransferase (EC 2.4.2.1), encoded by k141_141960_3310_2621.

Subsystem: guanosine nucleotides degradation III